Cell Envelope Biosynthesis, Cellulose Metabolism in an organism or community that the file does not name
Subsystem of P2_F9 (Mvgnu/glyclact), a genome-scale metabolic model of an organism or community that the file does not name. It holds 3 reactions.
The model file names no subsystems; reactions are grouped by the subsystem or pathway that their identifiers have in BiGG, VMH, KEGG or MetaCyc, so a group may be only a fragment of its pathway.

1. Cellulose synthase  UDP forming
   H2O [cytosol] + 4 UDPglucose [cytosol] => Cellulose (n=4 repeating units) [periplasm] + 4 H+ [cytosol] + 4 UDP [cytosol]

2. Endo 1 4 D glucanase cellolose
   Cellulose (n=4 repeating units) + H2O => 2 Cellobiose  (periplasm)

3. Beta glucosidase  periplasmic
   Cellobiose + H2O => 2 D-Glucose  (periplasm)